157688.7 (emmamglass/ProbioticsAndWomensHealth): Reactions with no subsystem
Organism: Leptotrichia hofstadii
75 reactions and 79 genes.
Gene identifiers with a prefix, such as lhf:JCM16775_2371, appear to be sequence matches in KEGG and can belong to other species.

reaction | equation | compartment | EC | gene rule | PMID
rxn15078_c: 6-Phospho-Beta-D-Glucosyl-(1->4)-D-Glucose 6-Phosphoglucohydrolase | cellobiose 6-phoshate + H2O <-> beta-D-Glucose + beta-D-Glucose 6-phosphate | cytosol | 3.2.1.86 | lhf:JCM16775_2371 or lhf:JCM16775_1177 or lhf:JCM16775_1545 or lhf:JCM16775_2363 | -
rxn06485_c: tRNA-guanine:queuine tRNA-ribosyltransferase | Base Q + tRNA guanine <-> tRNA queuine + Guanine | cytosol | 2.4.2.29 | lhf:JCM16775_0831 or psf:PSE_3210 | -
rxn31408_c: Hydrogen Sulfide Nadp Oxidoreductase | H2S + 3 H2O + NADP <-> NADPH + 5 H+ + Sulfite | cytosol | - | lhf:JCM16775_1243 or lhf:JCM16775_1242 or lhf:JCM16775_1244 | -
rxn33241_c: O3-Acetyl-L-serine acetate-lyase (adding hydrogen sulfide) | H2S2O3 + O-Acetyl-L-serine + trdrd <-> Acetate + H+ + Sulfite + L-Cysteine + trdox | cytosol | 2.5.1.47, 2.5.1.49 | pfla:Pflav_073950 or lhf:JCM16775_0056 | -
protein_rxn: Protein biosynthesis | 0.5 L-Alanine + 0.25 L-Arginine + 0.5 L-Asparagine + 0.5 L-Aspartate + 0.05 L-Cysteine + 0.25 L-Glutamine + 0.5 L-Glutamate + 0.5 Glycine + 0.05 L-Histidine + 0.5 L-Isoleucine + 0.5 L-Leucine + 0.5 L-Lysine + 0.25 L-Methionine + 0.5 L-Phenylalanine + 0.25 L-Proline + 0.5 L-Serine + 0.5 L-Threonine + 0.05 L-Tryptophan + 0.25 L-Tyrosine + 0.5 L-Valine + H2O + 20 ATP -> Protein biosynthesis + 20 ADP + 20 Phosphate | cytosol | - | - | -
biomass_GmNeg: Biomass Reaction | 0.4 Protein biosynthesis + 0.15 RNA transcription + 0.05 DNA replication + 0.05 Lipid + 0.2 Cofactor Pool + 20 H2O + 20 ATP -> Biomass + 20 ADP + 20 Phosphate | cytosol | - | - | -
rxn06429_c: NADH:(quinone-acceptor) oxidoreductase | Vitamin K + NADH + H+ <-> Reduced Vitamin K + NAD | cytosol | 1.6.5.2 | bcz:BCE33L3128 or lhf:JCM16775_1018 or lhf:JCM16775_1990 or nth:Nther_0880 | -
rxn02875_c: N-Acetylmuramoyl-Ala amidohydrolase | N-Acetylmuramoyl-Ala + H2O <-> N-Acetyl-D-muramoate + L-Alanine | cytosol | 3.5.1.28 | asb:RATSFB_0177 or exu:ESP131_15680 or non:NOS3756_29020 or btn:BTF1_32901 or fnu:FN0164 or lhf:JCM16775_0420 or lhf:JCM16775_0181 or lhf:JCM16775_2337 or cbol:CGC65_22710 or sgy:Sgly_1501 or roc:HF520_02550 | -
rxn04051_c: precorrin-6Y C5,15-methyltransferase (decarboxylating) | Cobalt-precorrin 6B + 2 S-Adenosyl-L-methionine <-> Cobalt-precorrin 8 + CO2 + 2 S-Adenosyl-homocysteine + H+ | cytosol | 2.1.1.132 | lhf:JCM16775_0633 or lhf:JCM16775_0540 or ful:C4N20_15065 | -
rxn16485_c: UDP-glucose:ditrans,octacis-undecaprenyl-phosphate glucose phosphotransferase | (2Z,6Z,10Z,14Z,18Z,22Z,26Z,30Z,34E,38E)-3,7,11,15,19,23,27,31,35,39,43-undecamethyltetratetraconta-2,6,10,14,18,22,26,30,34,38,42-undecaen-1-yl phosphate + UDP-glucose <-> alpha-D-Glucopyranosyl-diphospho-ditrans,octacis-undecaprenol + UMP | cytosol | 2.7.8.31 | xtw:AB672_04655 or pbor:BSF38_00473 | -
rxn16221_c: CTP:tRNA cytidylyltransferase | tRNA with a 3' cytidine + CTP <-> tRNA with a 3' CC + PPi + H+ | cytosol | 2.7.7.72 | cni:Calni_0967 or lhf:JCM16775_1876 | -
rxn16223_c: ATP:tRNA adenylyltransferase | tRNA with a 3' CC + ATP <-> tRNA with a 3' CCA end + PPi + H+ | cytosol | 2.7.7.72 | cni:Calni_0967 or lhf:JCM16775_1876 | -
rxn06741_c: Udp-N-Acetyl-D-Galactosamine:D-Glucuronyl-N-Acetyl-1,3-Beta-D-Galactosaminylproteoglycan Beta-1,4-N-Acetylgalactosaminyltransferase | D-Glucuronyl-N-acetyl-1,3-beta-D-galactosaminylproteoglycan + UDP-N-acetyl-D-galactosamine <-> N-Acetyl-beta-D-galactosaminyl-1,4-beta-D-glucuronyl-N-acetyl-1,3- beta-D-galactosaminylproteoglycan + UDP | cytosol | 2.4.1.175 | ag:BAC00523 | -
rxn07241_c: Alpha-D-Glucuronate:N-Acetyl-Beta-D-Galactosaminyl-(1->4)-Beta-D-Glucuronosyl-Proteoglycan 3-Beta-Glucuronosyltransferase | N-Acetyl-beta-D-galactosaminyl-(1->4)-beta-D- glucuronosylproteoglycan + UDPglucuronate <-> beta-D-Glucuronosyl-(1->3)-N-acetyl-beta-D-galactosaminyl-(1->4)- beta-D-glucuronosylproteoglycan + UDP | cytosol | 2.4.1.226 | ag:BAC00523 | -
rxn26310_c: Pled | 2 GTP <-> cdiGMP + 2 PPi + 2 H+ | cytosol | 2.7.7.65 | asoc:CB4_03438 or mbu:Mbur_1899 or dap:Dacet_1843 or kst:KSMBR1_1896 or gba:J421_2715 or nap:C3L23_05350 or eaa:I862_02625 | -
rxn06522_c: Monocarboxylic acid amide amidohydrolase | Monocarboxylic acid amide + H2O <-> Carboxylic acid + NH3 | cytosol | 3.5.1.4 | lagg:B0E33_10030 or vei:Veis_0353 | -
rxn32605_c: dTDPglucose 4-epimerase | dTDPglucose <-> dTDP-galactose | cytosol | 5.1.3.2 | lhf:JCM16775_0260 | -
rxn32810_c: 3'(2'),5'-BISPHOSPHATE-NUCLEOTIDASE-RXN | H2O + Adenosine 3-5-bisphosphate -> Phosphate + AMP | cytosol | 3.1.3.7 | dat:HRM2_10850 or lhf:JCM16775_0128 | -
rxn28381_c: Histidinol dehydrogenase | H2O + 2 NAD + L-Histidinol <-> 2 NADH + 3 H+ + L-Histidine | cytosol | 1.1.1.23 | lhf:JCM16775_1313 | -
rxn01684_c: Purine-Nucleoside:Phosphate Ribosyltransferase | Purine + Ribose 1-phosphate -> Nebularine + Phosphate | cytosol | 2.4.2.1 | lhf:JCM16775_1585 | -
rxn34789_c: glutathione-disulfide reductase | NADH + H+ + Oxidized glutathione <-> NAD + 2 GSH | cytosol | 1.8.1.7 | llm:llmg_2331 | -
rxn32425_c: Cyanoglycoside glucohydrolase | Cyanoglycoside + H2O <-> Cyanohydrin + D-Glucose | cytosol | 3.2.1.21 | salh:HMF8227_00894 | -
rxn15833_c: 2-dehydro-L-idonate:NADP+ 5-oxidoreductase | 2-Dehydro-D-galactonate + NADP <-> 2,5-diketo-D-gluconate + NADPH + H+ | cytosol | 1.1.1.274 | lhf:JCM16775_1868 | -
rxn34626_c: (S)-2-Acetolactate pyruvate-lyase (carboxylating) | Pyruvate + 2-Hydroxyethyl-ThPP <-> TPP + (2S)-2-hydroxy-2-methyl-3-oxobutanoate | cytosol | 2.2.1.6 | lhf:JCM16775_1012 or lhf:JCM16775_1011 | -
rxn31792_c: (S)-2-Aceto-2-hydroxybutanoate pyruvate-lyase (carboxylating) | 2-Oxobutyrate + 2-Hydroxyethyl-ThPP <-> TPP + 2-Aceto-2-hydroxybutanoate | cytosol | 2.2.1.6 | lhf:JCM16775_1012 or lhf:JCM16775_1011 | -
rxn33391_c: 2-Acetolactate pyruvate-lyase (carboxylating) | Pyruvate + 2-Hydroxyethyl-ThPP <-> TPP + ALCTT | cytosol | 2.2.1.6 | lhf:JCM16775_1012 or lhf:JCM16775_1011 | -
rxn33497_c: Fructokinase | ATP + D-Fructose <-> ADP + H+ + D-fructose-6-phosphate | cytosol | 2.7.1.1, 2.7.1.4 | lhf:JCM16775_1905 | -
rxn06869_c: Udp-Glucose:1,2-Diacyl-3-O-(Alpha-D-Glucopyranosyl)-Sn-Glycerol (1->2) Glucosyltransferase | 1,2-Diacyl-3-O-(alpha-D-glucopyranosyl)-sn-glycerol + UDP-glucose <-> Glcalpha1->2Glcalpha1->3acyl2Gro + UDP | cytosol | 2.4.1.208 | lhf:JCM16775_0111 | -
rxn03282_c: rxn03282 | 5beta-Cholestane-3alpha,7alpha,26-triol + NAD <-> 3alpha,7alpha-Dihydroxy-5beta-cholestan-26-al + NADH + H+ | cytosol | 1.1.1.1 | lli:uc509_1501 | -
rxn35518_c: Aconitate Hydratase, Glyoxysome | Citrate <-> Isocitrate | cytosol | 4.2.1.3 | lhf:JCM16775_1140 | -
rxn03264_c: Atp:L-Selenomethione S-Adenosyltransferase | H2O + ATP + Selenomethionine <-> Se-Adenosylselenomethionine + Phosphate + PPi + H+ | cytosol | 2.5.1.6 | lhf:JCM16775_1522 | -
rxn14132_c: [enzyme]-S-sulfanylcysteine:tRNA-uridine sulfurtransferase(ATP-hydrolysing) | tRNA uridine + C15812 + ATP <-> tRNA containing s2U + C15811 + PPi + AMP | cytosol | 2.8.1.4 | lhf:JCM16775_1400 or lhf:JCM16775_1073 | -
rxn15882_c: ATP:N-acetyl-D-glucosamine 1-phosphotransferase | ATP + N-Acetyl-beta-D-glucosamine <-> 2-acetamido-2-deoxy-1-O-phosphonato-alpha-D-glucopyranose + ADP + H+ | cytosol | 2.7.1.162 | hdi:HDIA_0030 or mro:MROS_1678 | -
rxn15875_c: acetyl-CoA:phosphinothricin N-acetyltransferase | L-2-Amino-4-(hydroxymethylphosphinyl)butanoate + Acetyl-CoA <-> N-Acetylphinothricin + CoA + H+ | cytosol | 2.3.1.183 | strc:AA958_19955 | -
rxn31228_c: Alpha-Amylase, Amy3, Putative / 1,4-Alpha-D-Glucan Glucanohydrolase, Putative | Starch <-> Dextrin | cytosol | 3.2.1.1 | lhf:JCM16775_2026 | -
rxn38078_c: Dihydrolipoamide Dehydrogenase | NAD + Dihydrolipoamide <-> NADH + H+ + Lipoamide | cytosol | 1.8.1.4 | lhf:JCM16775_0839 | -
rxn38276_c: PYRUVATEDECARB-RXN | Lipoamide + Pyruvate + H+ -> S-Acetyldihydrolipoamide + CO2 | cytosol | 1.2.4.1 | lhf:JCM16775_0836 or lhf:JCM16775_0837 | -
rxn30541_c: 3-Methyl-2-Oxobutanoate:Lipoamide Oxidoreductase(Decarboxylating And Acceptor-2-Methylpropanoylating) | H+ + 3-Methyl-2-oxobutanoate + Lipoamide -> S-(2-Methylpropionyl)-dihydrolipoamide + CO2 | cytosol | 1.2.4.4 | vbl:L21SP4_02476 | -
rxn31250_c: 2-oxoisovalerate dehydrogenase, putative / 3-methyl-2-oxobutanoate dehydrogenase, putative / branched-chain alpha-keto acid dehydrogenase E1 alpha subunit, putative | 2-Oxo-3-methylvalerate + H+ + Lipoamide <-> S-(2-Methylbutanoyl)-dihydrolipoamide + CO2 | cytosol | 1.2.4.4 | vbl:L21SP4_02476 | -
rxn08200_c: CDP-Diacylglycerol pyrophostatase (n-C14:0) | CDP-1,2-ditetradecanoylglycerol + H2O <-> 1,2-ditetradecanoyl-sn-glycerol 3-phosphate + CMP + H+ | cytosol | 3.6.1.26 | - | -
rxn08295_c: diacylglycerol kinase (n-C14:0) | 1,2-Diacyl-sn-glycerol ditetradecanoyl + ATP <-> ADP + 1,2-ditetradecanoyl-sn-glycerol 3-phosphate | cytosol | 2.7.1.107 | - | -
rxn09124_c: Phospholipase A1 (phosphatidate, n-C14:0) (periplasm) | H2O + 1,2-ditetradecanoyl-sn-glycerol 3-phosphate <-> H+ + Myristic acid + 2-tetradecanoyl-sn-glycerol 3-phosphate | cytosol | 3.1.1.32 | - | -
rxn08818_c: Lysophospholipase L2 (2-acylglycerophosphotidate, n-C14:0) | 2-tetradecanoyl-sn-glycerol 3-phosphate + H2O <-> Myristic acid + 2 H+ + Glycerol-3-phosphate | cytosol | 3.1.1.5 | - | -
rxn08801_c: Lysophospholipase L1 (2-acylglycerophosphotidate, n-C18:0) (periplasm) | 1-octadecanoyl-sn-glycerol 3-phosphate + H2O <-> ocdca + H+ + Glycerol-3-phosphate | cytosol | 3.1.1.5 | - | -
rxn09109_c: Phosphatidylglycerol synthase (n-C14:0) | Glycerol-3-phosphate + CDP-1,2-ditetradecanoylglycerol <-> Phosphatidylglycerophosphate ditetradecanoyl + CMP | cytosol | 2.7.8.5 | - | -
lipid_rxn: Lipid composition | 0.005 Phosphatidylglycerophosphate dihexadecanoyl + 0.005 Phosphatidylglycerophosphate ditetradecanoyl + 0.005 Phosphatidylglycerol dioctadecanoyl + 0.005 Diglucosyl-1,2 dipalmitoylglycerol + 0.005 Diglucosyl-1,2 dimyristoylglycerol + 0.005 Monoglucosyl-1,2 dipalmitoylglycerol + 0.005 Monoglucosyl-1,2 dimyristoylglycerol -> Lipid | cytosol | - | - | -
rxn08820_c: Lysophospholipase L2 (2-acylglycerophosphotidate, n-C16:0) | H2O + 2-hexadecanoyl-sn-glycerol 3-phosphate <-> 2 H+ + Glycerol-3-phosphate + Palmitate | cytosol | 3.1.1.5 | - | -
rxn09111_c: Phosphatidylglycerol synthase (n-C16:0) | Glycerol-3-phosphate + CDP-1,2-dihexadecanoylglycerol <-> CMP + Phosphatidylglycerophosphate dihexadecanoyl | cytosol | 2.7.8.5 | - | -
rxn09126_c: Phospholipase A1 (phosphatidate, n-C16:0) (periplasm) | H2O + 1,2-dihexadecanoyl-sn-glycerol 3-phosphate <-> 2-hexadecanoyl-sn-glycerol 3-phosphate + H+ + Palmitate | cytosol | 3.1.1.32 | - | -
rxn09149_c: Phospholipase A2 (phosphatidate, n-C18:0) (periplasm) | 1,2-dioctadecanoyl-sn-glycerol 3-phosphate + H2O <-> 2 H+ + ocdca + 1-octadecanoyl-sn-glycerol 3-phosphate | cytosol | 3.1.1.4 | - | -
dna_rxn: DNA replication | dATP + 0.5 dCTP + TTP + 0.5 dGTP + 4 ATP + H2O -> DNA replication + 4 ADP + 4 Phosphate + PPi | cytosol | - | - | -
rna_rxn: RNA transcription | 0.5 CTP + 0.5 UTP + 2 ATP + 0.5 GTP + H2O -> RNA transcription + 2 ADP + 2 Phosphate + PPi | cytosol | - | - | -
rxn10106_c: Fatty acid oxidation (octadecanoate) | 8 NADH + PPi + AMP + 9 Acetyl-CoA + 9 H+ + 8 FADH2 -> 8 H2O + ATP + 8 NAD + 9 CoA + 8 FAD + ocdca | cytosol | - | - | -
rxn34879_c: diacylglycerol kinase (n-C16:0) | 1,2-Diacyl-sn-glycerol dihexadecanoyl + ATP <-> 1,2-dihexadecanoyl-sn-glycerol 3-phosphate + ADP | cytosol | 2.7.1.107 | - | -
rxn08202_c: CDP-Diacylglycerol pyrophostatase (n-C16:0) | CDP-1,2-dihexadecanoylglycerol + H2O <-> CMP + H+ + 1,2-dihexadecanoyl-sn-glycerol 3-phosphate | cytosol | 3.6.1.26 | - | -
rxn10105_c: Fatty acid oxidation (tetradecanoate) | 6 NADH + PPi + AMP + 7 Acetyl-CoA + 7 H+ + 6 FADH2 -> 6 H2O + ATP + 6 NAD + 7 CoA + 6 FAD + Myristic acid | cytosol | - | - | -
rxn10281_c: myristoyl-UDP-glucosyltransferase (monoglucosyl) | UDP-glucose + 1,2-Diacyl-sn-glycerol ditetradecanoyl <-> UDP + Monoglucosyl-1,2 dimyristoylglycerol | cytosol | - | - | -
rxn10272_c: myristoyl-UDP-glucosyltransferase (diglucosyl) | Monoglucosyl-1,2 dimyristoylglycerol + UDP-glucose <-> Diglucosyl-1,2 dimyristoylglycerol + UDP | cytosol | - | - | -
rxn20819_c: RXN-10033 | NH3 + H+ + 5-Dehydroquinate -> 4 H2O + ABEE | cytosol | - | - | -
cofactor_rxn: Cofactor Pool | 0.005 Mn2+ + 0.005 Na+ + 0.005 Ca2+ + 0.005 K+ + 0.005 BIOT + 0.005 PAN + 0.005 Pyridoxol + 0.005 Folate + 0.005 Nicotinamide + 0.005 ABEE + 0.005 Riboflavin + 0.005 Thiamin + 0.005 Co2+ + 0.005 Mg + 0.005 Fe2+ + 0.005 Cl- + 0.005 Acetyl-CoA + 0.0005 CoA + 0.0005 FAD + 0.005 NAD + 0.005 NADH + 0.005 NADP + 0.005 NADPH + 0.005 ATP + 0.005 ADP + 0.5 Phosphate + 0.005 PPi + 0.005 GTP + 0.005 GDP -> Cofactor Pool | cytosol | - | - | -
rxn10280_c: palmitoyl-UDP-glucosyltransferase (monoglucosyl) | UDP-glucose + 1,2-Diacyl-sn-glycerol dihexadecanoyl <-> UDP + Monoglucosyl-1,2 dipalmitoylglycerol | cytosol | - | - | -
rxn10271_c: palmitoyl-UDP-glucosyltransferase (diglucosyl) | Monoglucosyl-1,2 dipalmitoylglycerol + UDP-glucose <-> Diglucosyl-1,2 dipalmitoylglycerol + UDP | cytosol | - | - | -
rxn18910_c: Sodium Pump | H2O [extracellular] + ATP [cytosol] + 2 K+ [extracellular] + 3 Na+ [extracellular] <-> ADP [cytosol] + Phosphate [cytosol] + H+ [cytosol] + 2 K+ [cytosol] + 3 Na+ [cytosol] | several | 3.6.3.9, 7.2.2.l | - | -
rxn10104_c: Fatty acid oxidation (n-C16:0) | 7 NADH + PPi + AMP + 8 Acetyl-CoA + 8 H+ + 7 FADH2 -> 7 H2O + ATP + 7 NAD + 8 CoA + 7 FAD + Palmitate | cytosol | - | - | -
rxn40643_c | 3 Reduced-flavodoxins + 4 O2 + 2 L-Arginine + 4 H+ <-> 2 NO + 3 Oxidized-flavodoxins + 4 H2O + 2 Citrulline | cytosol | 1.14.14.47 | - | -
rxn41598_c | 40 H2O + 40 ATP + N2 + 12 Reduced-ferredoxins <-> 40 ADP + 40 Phosphate + 2 NH3 + 26 H+ + 3 H2 + 12 Oxidized-ferredoxins | cytosol | 1.18.6.2 | - | -
rxn13994_c: AMP,sulfite:(acceptor) oxidoreductase | 2 Cytochrome c3+ + Selenite + AMP <-> 2 Cytochrome c2+ + Adenylylselenate | cytosol | 1.8.99.2 | lba:Lebu_0375 or lhf:JCM16775_2044 | -
rxn33884_c: Cytochrome C Oxidase | O2 + 4 H+ + 4 Cytochrome c2+ <-> 2 H2O + 4 Cytochrome c3+ | cytosol | 1.7.2.1, 1.9.3.1 | hhy:Halhy_4875 | -
rxn03372_c: ATP:adenylylsulfate 3'-phosphotransferase | ATP + Adenylylselenate <-> 3'-Phosphoadenylylselenate + ADP + H+ | cytosol | 2.7.1.25 | xau:Xaut_1400 or alus:STSP2_00020 or anc:GBB76_10480 or bra:BRADO1063 | -
rxn35488_c: Hydrogen-sulfide:ferredoxin oxidoreductase | 7 H+ + Selenite + 6 Reducedferredoxin <-> 3 H2O + Selenide + 6 Oxidizedferredoxin | cytosol | 1.8.7.1 | lhf:JCM16775_2046 | -
rxn06418_c: Hydrogen selenide:NADP+ oxidoreductase | 3 H2O + 3 NADPH + Selenide <-> 3 NADP + 10 H+ + Selenite | cytosol | 1.8.1.2 | - | -
rxn34705_c: Acetyl-Coa Carboxylase (Biotin-Dependent) | Carboxybiotin-carboxyl-carrier protein + Acetyl-CoA <-> Malonyl-CoA + Holo-[carboxylase] | cytosol | 6.4.1.2 | lhf:JCM16775_2090 or lhf:JCM16775_2091 | -
rxn34708_c: biotin carboxylase | ATP + H2CO3 + Holo-[carboxylase] <-> ADP + Phosphate + H+ + Carboxybiotin-carboxyl-carrier protein | cytosol | 6.3.4.14 | lhf:JCM16775_2000 | -
rxn08231_c: cardiolipin synthase (periplasmic, n-C18:0) | 2 Phosphatidylglycerol dioctadecanoyl <-> cardiolipin tetraoctadecanoyl + Glycerol | cytosol | - | - | -
rxn08224_c: cardiolipin hydrolase (periplasm, n-C18:0) | cardiolipin tetraoctadecanoyl + H2O <-> 1,2-dioctadecanoyl-sn-glycerol 3-phosphate + Phosphatidylglycerol dioctadecanoyl | cytosol | - | - | -

Genes: lhf:JCM16775_2371, lhf:JCM16775_1177, lhf:JCM16775_1545, lhf:JCM16775_2363, lhf:JCM16775_0831, psf:PSE_3210, lba:Lebu_0375, lhf:JCM16775_2044, lhf:JCM16775_1243, lhf:JCM16775_1242, lhf:JCM16775_1244, bcz:BCE33L3128, lhf:JCM16775_1018, lhf:JCM16775_1990, nth:Nther_0880, lhf:JCM16775_0836, lhf:JCM16775_0837, asb:RATSFB_0177, exu:ESP131_15680, non:NOS3756_29020, btn:BTF1_32901, fnu:FN0164, lhf:JCM16775_0420, lhf:JCM16775_0181, lhf:JCM16775_2337, cbol:CGC65_22710, sgy:Sgly_1501, roc:HF520_02550, lhf:JCM16775_0633, lhf:JCM16775_0540, ful:C4N20_15065, pfla:Pflav_073950, lhf:JCM16775_0056, xtw:AB672_04655, pbor:BSF38_00473, cni:Calni_0967, lhf:JCM16775_1876, ag:BAC00523, asoc:CB4_03438, mbu:Mbur_1899, dap:Dacet_1843, kst:KSMBR1_1896, gba:J421_2715, nap:C3L23_05350, eaa:I862_02625, lagg:B0E33_10030, vei:Veis_0353, lhf:JCM16775_0260, xau:Xaut_1400, alus:STSP2_00020, anc:GBB76_10480, bra:BRADO1063, hhy:Halhy_4875, dat:HRM2_10850, lhf:JCM16775_0128, lhf:JCM16775_1313, lhf:JCM16775_1585, llm:llmg_2331, lhf:JCM16775_2046, lhf:JCM16775_2090, lhf:JCM16775_2091, salh:HMF8227_00894, lhf:JCM16775_2000, lhf:JCM16775_1868, lhf:JCM16775_1012, lhf:JCM16775_1011, lhf:JCM16775_1905, vbl:L21SP4_02476, lhf:JCM16775_0111, lli:uc509_1501, lhf:JCM16775_1140, lhf:JCM16775_1522, lhf:JCM16775_1400, lhf:JCM16775_1073, hdi:HDIA_0030, mro:MROS_1678, strc:AA958_19955, lhf:JCM16775_2026, lhf:JCM16775_0839